A KEGG organism pathway
Organism: Chromobacterium sp. ATCC 53434 (Prokaryotes > Bacteria > Betaproteobacteria > Chromobacterium) (part 2 of 8)
Projected from a reference pathway through KEGG orthologs, so not all of it need apply to this organism.

## Reaction sequence 9
3. Adenosyl cobyrinate hexaamide <=> Adenosyl cobinamide. ATP + Adenosyl cobyrinate hexaamide + (R)-1-Aminopropan-2-ol <=> ADP + Orthophosphate + Adenosyl cobinamide (R07302, EC 6.3.1.10). Catalysed by cobalamin biosynthesis protein CobC: CXB49_14640; adenosylcobinamide-phosphate synthase: CXB49_14635, CXB49_17240.
4. Adenosyl cobinamide <=> Adenosyl cobinamide phosphate. Adenosyl cobinamide + ATP <=> Adenosyl cobinamide phosphate + ADP (R05221, EC 2.7.1.156). Catalysed by adenosylcobinamide kinase / adenosylcobinamide-phosphate guanylyltransferase: CXB49_22270. Alternatively: Adenosyl cobinamide + GTP <=> Adenosyl cobinamide phosphate + GDP (R06558, EC 2.7.1.156). Catalysed by adenosylcobinamide kinase / adenosylcobinamide-phosphate guanylyltransferase: CXB49_22270.
  Alternative to steps 3-4: Adenosyl cobyrinate hexaamide <=> Adenosyl cobinamide phosphate. Adenosyl cobyrinate hexaamide + D-1-Aminopropan-2-ol O-phosphate + ATP <=> Adenosyl cobinamide phosphate + ADP + Orthophosphate (R06529, EC 6.3.1.10). Catalysed by cobalamin biosynthesis protein CobC: CXB49_14640; adenosylcobinamide-phosphate synthase: CXB49_14635, CXB49_17240.
5. Adenosyl cobinamide phosphate <=> Adenosine-GDP-cobinamide. Adenosyl cobinamide phosphate + GTP <=> Adenosine-GDP-cobinamide + Diphosphate (R05222, EC 2.7.7.62). Catalysed by adenosylcobinamide kinase / adenosylcobinamide-phosphate guanylyltransferase: CXB49_22270.
6. New starting compound: Dimethylbenzimidazole <=> N1-(5-Phospho-alpha-D-ribosyl)-5,6-dimethylbenzimidazole. Nicotinate D-ribonucleotide + Dimethylbenzimidazole <=> Nicotinate + N1-(5-Phospho-alpha-D-ribosyl)-5,6-dimethylbenzimidazole + H+ (R04148, EC 2.4.2.21). Catalysed by nicotinate-nucleotide--dimethylbenzimidazole phosphoribosyltransferase: cobT (CXB49_22260).
7. N1-(5-Phospho-alpha-D-ribosyl)-5,6-dimethylbenzimidazole <=> alpha-Ribazole. N1-(5-Phospho-alpha-D-ribosyl)-5,6-dimethylbenzimidazole + H2O <=> alpha-Ribazole + Orthophosphate (R04594, EC 3.1.3.73). Catalysed by alpha-ribazole phosphatase: CXB49_22255.
8. Adenosine-GDP-cobinamide + alpha-Ribazole <=> Cobamide coenzyme. Cobamide coenzyme + GMP <=> Adenosine-GDP-cobinamide + alpha-Ribazole (R05223, EC 2.7.8.26). Catalysed by adenosylcobinamide-GDP ribazoletransferase: cobS (CXB49_22250).

## Reaction sequence 10
1. Malonyl-[acyl-carrier protein] <=> Malonyl-[acp] methyl ester. S-Adenosyl-L-methionine + Malonyl-[acyl-carrier protein] <=> S-Adenosyl-L-homocysteine + Malonyl-[acp] methyl ester (R09543, EC 2.1.1.197). Catalysed by malonyl-CoA O-methyltransferase: bioC (CXB49_19830).
2. Malonyl-[acp] methyl ester <=> 3-Ketoglutaryl-[acp] methyl ester. Malonyl-[acp] methyl ester + Malonyl-[acyl-carrier protein] <=> 3-Ketoglutaryl-[acp] methyl ester + CO2 + Acyl-carrier protein (R10115, EC 2.3.1.179, 2.3.1.41). Catalysed by 3-oxoacyl-[acyl-carrier-protein] synthase I: CXB49_08725; 3-oxoacyl-[acyl-carrier-protein] synthase II: fabF, CXB49_08710.
3. 3-Ketoglutaryl-[acp] methyl ester <=> 3-Hydroxyglutaryl-[acp] methyl ester. 3-Ketoglutaryl-[acp] methyl ester + NADPH + H+ <=> 3-Hydroxyglutaryl-[acp] methyl ester + NADP+ (R10116, EC 1.1.1.100). Catalysed by 3-oxoacyl-[acyl-carrier protein] reductase: CXB49_03460, fabG, CXB49_08005, CXB49_08715, CXB49_20225.
4. 3-Hydroxyglutaryl-[acp] methyl ester <=> Enoylglutaryl-[acp] methyl ester. 3-Hydroxyglutaryl-[acp] methyl ester <=> Enoylglutaryl-[acp] methyl ester + H2O (R10117, EC 4.2.1.59). Catalysed by 3-hydroxyacyl-[acyl-carrier-protein] dehydratase: fabZ.
5. Enoylglutaryl-[acp] methyl ester <=> Glutaryl-[acp] methyl ester. Enoylglutaryl-[acp] methyl ester + NADPH + H+ <=> Glutaryl-[acp] methyl ester + NADP+ (R10118, EC 1.3.1.10). Catalysed by enoyl-[acyl-carrier protein] reductase I: CXB49_02695, CXB49_14605.
6. Glutaryl-[acp] methyl ester <=> 3-Ketopimeloyl-[acp] methyl ester. Glutaryl-[acp] methyl ester + Malonyl-[acyl-carrier protein] <=> 3-Ketopimeloyl-[acp] methyl ester + CO2 + Acyl-carrier protein (R10119, EC 2.3.1.179, 2.3.1.41). Catalysed by 3-oxoacyl-[acyl-carrier-protein] synthase I: CXB49_08725; 3-oxoacyl-[acyl-carrier-protein] synthase II: fabF, CXB49_08710.
7. 3-Ketopimeloyl-[acp] methyl ester <=> 3-Hydroxypimeloyl-[acp] methyl ester. 3-Ketopimeloyl-[acp] methyl ester + NADPH + H+ <=> 3-Hydroxypimeloyl-[acp] methyl ester + NADP+ (R10120, EC 1.1.1.100). Catalysed by 3-oxoacyl-[acyl-carrier protein] reductase: CXB49_03460, fabG, CXB49_08005, CXB49_08715, CXB49_20225.
8. 3-Hydroxypimeloyl-[acp] methyl ester <=> Enoylpimeloyl-[acp] methyl ester. 3-Hydroxypimeloyl-[acp] methyl ester <=> Enoylpimeloyl-[acp] methyl ester + H2O (R10121, EC 4.2.1.59). Catalysed by 3-hydroxyacyl-[acyl-carrier-protein] dehydratase: fabZ.
9. Enoylpimeloyl-[acp] methyl ester <=> Pimeloyl-[acyl-carrier protein] methyl ester. Enoylpimeloyl-[acp] methyl ester + NADPH + H+ <=> Pimeloyl-[acyl-carrier protein] methyl ester + NADP+ (R10122, EC 1.3.1.10). Catalysed by enoyl-[acyl-carrier protein] reductase I: CXB49_02695, CXB49_14605.
10. Pimeloyl-[acyl-carrier protein] methyl ester <=> Pimeloyl-[acyl-carrier protein]. Pimeloyl-[acyl-carrier protein] methyl ester + H2O <=> Pimeloyl-[acyl-carrier protein] + Methanol (R09725, EC 3.1.1.85). Catalysed by pimeloyl-[acyl-carrier protein] methyl ester esterase: bioH (CXB49_19835).

## Reaction sequence 11
1. Chorismate <=> 4-Hydroxybenzoate. 4-Hydroxybenzoate + Pyruvate <=> Chorismate (R01302, EC 4.1.3.40). Catalysed by chorismate lyase: CXB49_03345.
2. 4-Hydroxybenzoate + all-trans-Polyprenyl diphosphate <=> 4-Hydroxy-3-polyprenylbenzoate. all-trans-Polyprenyl diphosphate + 4-Hydroxybenzoate <=> 4-Hydroxy-3-polyprenylbenzoate + Diphosphate (R05000, EC 2.5.1.39). Catalysed by 4-hydroxybenzoate polyprenyltransferase: CXB49_03340.
3. 4-Hydroxy-3-polyprenylbenzoate <=> 2-Polyprenylphenol. 2-Polyprenylphenol + CO2 <=> 4-Hydroxy-3-polyprenylbenzoate (R04985, EC 4.1.1.98). Catalysed by 4-hydroxy-3-polyprenylbenzoate decarboxylase: CXB49_18430; flavin prenyltransferase: CXB49_04890.
4. 2-Polyprenylphenol <=> 2-Polyprenyl-6-hydroxyphenol. 2-Polyprenylphenol + NADPH + H+ + Oxygen <=> 2-Polyprenyl-6-hydroxyphenol + NADP+ + H2O (R08768, EC 1.14.13.240). Catalysed by 2-polyprenylphenol 6-hydroxylase: CXB49_05880.
5. 2-Polyprenyl-6-hydroxyphenol <=> 2-Polyprenyl-6-methoxyphenol. 2-Polyprenyl-6-hydroxyphenol + S-Adenosyl-L-methionine <=> 2-Polyprenyl-6-methoxyphenol + S-Adenosyl-L-homocysteine (R08769, EC 2.1.1.222). Catalysed by 2-polyprenyl-6-hydroxyphenyl methylase / 3-demethylubiquinone-9 3-methyltransferase: CXB49_17045.
6. 2-Polyprenyl-6-methoxyphenol <=> 2-Methoxy-6-all-trans-polyprenyl-1,4-benzoquinol. 2-Polyprenyl-6-methoxyphenol + Oxygen <=> 2-Methoxy-6-all-trans-polyprenyl-1,4-benzoquinol + H2O (R12658, EC 1.14.13.-). Catalysed by 2-octaprenyl-6-methoxyphenol hydroxylase: CXB49_05875.
7. 2-Methoxy-6-all-trans-polyprenyl-1,4-benzoquinol <=> 5-Methoxy-2-methyl-3-(all-trans-polyprenyl)benzene-1,4-diol. S-Adenosyl-L-methionine + 2-Methoxy-6-all-trans-polyprenyl-1,4-benzoquinol <=> S-Adenosyl-L-homocysteine + 5-Methoxy-2-methyl-3-(all-trans-polyprenyl)benzene-1,4-diol (R09737, EC 2.1.1.201). Catalysed by demethylmenaquinone methyltransferase / 2-methoxy-6-polyprenyl-1,4-benzoquinol methylase: CXB49_17310.
8. 5-Methoxy-2-methyl-3-(all-trans-polyprenyl)benzene-1,4-diol <=> 3-Demethylubiquinol. 5-Methoxy-2-methyl-3-(all-trans-polyprenyl)benzene-1,4-diol + Reduced acceptor + Oxygen <=> 3-Demethylubiquinol + Acceptor + H2O (R12067, EC 1.14.99.60). Catalysed by 3-demethoxyubiquinol 3-hydroxylase: ubiF (CXB49_16500); 3-demethoxyubiquinol 3-hydroxylase: CXB49_04750.
9. 3-Demethylubiquinol <=> Ubiquinol. S-Adenosyl-L-methionine + 3-Demethylubiquinol <=> S-Adenosyl-L-homocysteine + Ubiquinol (R12657, EC 2.1.1.64). Catalysed by 2-polyprenyl-6-hydroxyphenyl methylase / 3-demethylubiquinone-9 3-methyltransferase: CXB49_17045.

## Reaction sequence 12
1. ADP <=> dADP. dADP + Thioredoxin disulfide + H2O <=> Thioredoxin + ADP (R02017, EC 1.17.4.1). Catalysed by ribonucleoside-diphosphate reductase alpha chain: CXB49_10845, CXB49_15215; ribonucleoside-diphosphate reductase beta chain: CXB49_10865.
2. dADP <=> dATP. ATP + dADP <=> ADP + dATP (R01137, EC 2.7.4.6). Catalysed by nucleoside-diphosphate kinase: CXB49_03700.
3. New starting compound: GDP <=> dGDP. dGDP + Thioredoxin disulfide + H2O <=> GDP + Thioredoxin (R02019, EC 1.17.4.1). Catalysed by ribonucleoside-diphosphate reductase alpha chain: CXB49_10845, CXB49_15215; ribonucleoside-diphosphate reductase beta chain: CXB49_10865.
4. dGDP <=> dGTP. ATP + dGDP <=> ADP + dGTP (R01857, EC 2.7.4.6). Catalysed by nucleoside-diphosphate kinase: CXB49_03700.
5. New starting compound: CDP <=> dCDP. dCDP + Thioredoxin disulfide + H2O <=> Thioredoxin + CDP (R02024, EC 1.17.4.1). Catalysed by ribonucleoside-diphosphate reductase alpha chain: CXB49_10845, CXB49_15215; ribonucleoside-diphosphate reductase beta chain: CXB49_10865.
6. dCDP <=> dCTP. ATP + dCDP <=> ADP + dCTP (R02326, EC 2.7.4.6). Catalysed by nucleoside-diphosphate kinase: CXB49_03700.
7. New starting compound: UDP <=> dUDP. dUDP + Thioredoxin disulfide + H2O <=> Thioredoxin + UDP (R02018, EC 1.17.4.1). Catalysed by ribonucleoside-diphosphate reductase alpha chain: CXB49_10845, CXB49_15215; ribonucleoside-diphosphate reductase beta chain: CXB49_10865.
8. dUDP <=> dUTP. ATP + dUDP <=> ADP + dUTP (R02331, EC 2.7.4.6). Catalysed by nucleoside-diphosphate kinase: CXB49_03700.

## Reaction sequence 13
1. L-Glutamyl-tRNA(Glu) <=> (S)-4-Amino-5-oxopentanoate. Reaction R04109 (CXB49_20130), as in step 2 of reaction sequence 5.
2. (S)-4-Amino-5-oxopentanoate <=> 5-Aminolevulinate. Reaction R02272 (hemL), as in step 3 of reaction sequence 5.
3. 5-Aminolevulinate <=> Porphobilinogen. Reaction R00036 (CXB49_14180), as in step 4 of reaction sequence 5.
4. Porphobilinogen <=> Hydroxymethylbilane. Reaction R00084 (CXB49_20430), as in step 5 of reaction sequence 5.
5. Hydroxymethylbilane <=> Uroporphyrinogen III. Reaction R03165 (CXB49_20440), as in step 6 of reaction sequence 5.
6. Uroporphyrinogen III <=> Precorrin 2. 2 S-Adenosyl-L-methionine + Uroporphyrinogen III <=> 2 S-Adenosyl-L-homocysteine + Precorrin 2 (R03194, EC 2.1.1.107). Catalysed by uroporphyrin-III C-methyltransferase / precorrin-2 dehydrogenase / sirohydrochlorin ferrochelatase: cobA (CXB49_00920); uroporphyrin-III C-methyltransferase: cobA (CXB49_14670); uroporphyrin-III C-methyltransferase: CXB49_20445.
7. Precorrin 2 <=> Sirohydrochlorin. Precorrin 2 + NAD+ <=> Sirohydrochlorin + NADH + H+ (R03947, EC 1.3.1.76). Catalysed by uroporphyrin-III C-methyltransferase / precorrin-2 dehydrogenase / sirohydrochlorin ferrochelatase: cobA.
8. Sirohydrochlorin <=> Siroheme. Siroheme + 2 H+ <=> Fe2+ + Sirohydrochlorin (R02864, EC 4.99.1.4). Catalysed by uroporphyrin-III C-methyltransferase / precorrin-2 dehydrogenase / sirohydrochlorin ferrochelatase: cobA.

## Reaction sequence 14
1. Chorismate <=> 4-Hydroxybenzoate. Reaction R01302 (CXB49_03345), as in step 1 of reaction sequence 11.
2. 4-Hydroxybenzoate + all-trans-Polyprenyl diphosphate <=> 4-Hydroxy-3-polyprenylbenzoate. Reaction R05000 (CXB49_03340), as in step 2 of reaction sequence 11.
3. 4-Hydroxy-3-polyprenylbenzoate <=> 2-Polyprenylphenol. Reaction R04985 (CXB49_18430, CXB49_04890), as in step 3 of reaction sequence 11.
4. 2-Polyprenylphenol <=> 2-Polyprenyl-6-hydroxyphenol. 2-Polyprenylphenol + Prephenate + Acceptor <=> 2-Polyprenyl-6-hydroxyphenol + Phenylpyruvate + CO2 + Reduced acceptor (R13439, EC 1.97.1.15). Catalysed by 2-(all-trans-polyprenyl)phenol 6-hydroxylase (prephenate) UbiU: CXB49_18305; 2-(all-trans-polyprenyl)phenol 6-hydroxylase (prephenate) UbiV: CXB49_18310.
5. 2-Polyprenyl-6-hydroxyphenol <=> 2-Polyprenyl-6-methoxyphenol. Reaction R08769 (CXB49_17045), as in step 5 of reaction sequence 11.
6. 2-Polyprenyl-6-methoxyphenol <=> 2-Methoxy-6-all-trans-polyprenyl-1,4-benzoquinol. 2-Polyprenyl-6-methoxyphenol + Prephenate + Acceptor <=> 2-Methoxy-6-all-trans-polyprenyl-1,4-benzoquinol + Phenylpyruvate + CO2 + Reduced acceptor (R13440, EC 1.97.1.15). Catalysed by 2-(all-trans-polyprenyl)phenol 6-hydroxylase (prephenate) UbiU: CXB49_18305; 2-(all-trans-polyprenyl)phenol 6-hydroxylase (prephenate) UbiV: CXB49_18310.
7. 2-Methoxy-6-all-trans-polyprenyl-1,4-benzoquinol <=> 5-Methoxy-2-methyl-3-(all-trans-polyprenyl)benzene-1,4-diol. Reaction R09737 (CXB49_17310), as in step 7 of reaction sequence 11.
8. 5-Methoxy-2-methyl-3-(all-trans-polyprenyl)benzene-1,4-diol <=> 3-Demethylubiquinol. 5-Methoxy-2-methyl-3-(all-trans-polyprenyl)benzene-1,4-diol + Prephenate + Acceptor <=> 3-Demethylubiquinol + Phenylpyruvate + CO2 + Reduced acceptor (R13441, EC 1.97.1.15). Catalysed by 2-(all-trans-polyprenyl)phenol 6-hydroxylase (prephenate) UbiU: CXB49_18305; 2-(all-trans-polyprenyl)phenol 6-hydroxylase (prephenate) UbiV: CXB49_18310.
9. 3-Demethylubiquinol <=> Ubiquinol. Reaction R12657 (CXB49_17045), as in step 9 of reaction sequence 11.

## Reaction sequence 15
1. GTP <=> Formamidopyrimidine nucleoside triphosphate. GTP + H2O <=> Formamidopyrimidine nucleoside triphosphate (R00428, EC 3.5.4.16). Catalysed by GTP cyclohydrolase IA: CXB49_10205, CXB49_16510.
2. Formamidopyrimidine nucleoside triphosphate <=> 2,5-Diaminopyrimidine nucleoside triphosphate. Formamidopyrimidine nucleoside triphosphate + H2O <=> 2,5-Diaminopyrimidine nucleoside triphosphate + Formate (R05046, EC 3.5.4.16). Catalysed by GTP cyclohydrolase IA: CXB49_10205, CXB49_16510.
3. 2,5-Diaminopyrimidine nucleoside triphosphate <=> 2,5-Diamino-6-(5'-triphosphoryl-3',4'-trihydroxy-2'-oxopentyl)-amino-4-oxopyrimidine (R05048, EC 3.5.4.16). Catalysed by GTP cyclohydrolase IA: CXB49_10205, CXB49_16510.
4. 2,5-Diamino-6-(5'-triphosphoryl-3',4'-trihydroxy-2'-oxopentyl)-amino-4-oxopyrimidine <=> 7,8-Dihydroneopterin 3'-triphosphate. 7,8-Dihydroneopterin 3'-triphosphate + H2O <=> 2,5-Diamino-6-(5'-triphosphoryl-3',4'-trihydroxy-2'-oxopentyl)-amino-4-oxopyrimidine (R04639, EC 3.5.4.16). Catalysed by GTP cyclohydrolase IA: CXB49_10205, CXB49_16510.
5. 7,8-Dihydroneopterin 3'-triphosphate <=> 6-Carboxy-5,6,7,8-tetrahydropterin. 7,8-Dihydroneopterin 3'-triphosphate + H2O <=> 6-Carboxy-5,6,7,8-tetrahydropterin + Acetaldehyde + Triphosphate (R09959, EC 4.1.2.50). Catalysed by 6-pyruvoyltetrahydropterin/6-carboxytetrahydropterin synthase: CXB49_03995.
6. 6-Carboxy-5,6,7,8-tetrahydropterin <=> 7-Carboxy-7-carbaguanine. 6-Carboxy-5,6,7,8-tetrahydropterin <=> 7-Carboxy-7-carbaguanine + Ammonia (R10002, EC 4.3.99.3). Catalysed by 7-carboxy-7-deazaguanine synthase: queE (CXB49_03990).
7. 7-Carboxy-7-carbaguanine <=> 7-Cyano-7-carbaguanine. 2 ATP + Ammonia + 7-Carboxy-7-carbaguanine <=> 2 AMP + 2 Diphosphate + 7-Cyano-7-carbaguanine (R09978, EC 6.3.4.20). Catalysed by 7-cyano-7-deazaguanine synthase: queC (CXB49_04000).
8. 7-Cyano-7-carbaguanine <=> 7-Aminomethyl-7-carbaguanine. 7-Aminomethyl-7-carbaguanine + 2 NADP+ <=> 7-Cyano-7-carbaguanine + 2 NADPH + 2 H+ (R07605, EC 1.7.1.13). Catalysed by 7-cyano-7-deazaguanine reductase: CXB49_02665.

## Reaction sequence 16
1. Oxaloacetate + Propanoyl-CoA <=> 2-Methylcitrate. 2-Methylcitrate + CoA <=> Propanoyl-CoA + Oxaloacetate + H2O (R00931, EC 2.3.3.5). Catalysed by 2-methylcitrate synthase: CXB49_12295.
2. 2-Methylcitrate <=> 2-Methyl-trans-aconitate. 2-Methylcitrate <=> 2-Methyl-trans-aconitate + H2O (R11263, EC 4.2.1.117). Catalysed by 2-methylcitrate dehydratase (2-methyl-trans-aconitate forming): acnD (CXB49_12305).
3. 2-Methyl-trans-aconitate <=> (Z)-But-2-ene-1,2,3-tricarboxylate (R11264, EC 5.3.3.-). Catalysed by 2-methylaconitate isomerase: CXB49_08800, prpF (CXB49_12315).
4. (Z)-But-2-ene-1,2,3-tricarboxylate <=> (2S,3R)-3-Hydroxybutane-1,2,3-tricarboxylate. (2S,3R)-3-Hydroxybutane-1,2,3-tricarboxylate <=> (Z)-But-2-ene-1,2,3-tricarboxylate + H2O (R04425, EC 4.2.1.99). Catalysed by aconitate hydratase 2 / 2-methylisocitrate dehydratase: acnB; aconitate hydratase A / 2-methylisocitrate dehydratase: acnA.
5. (2S,3R)-3-Hydroxybutane-1,2,3-tricarboxylate <=> Succinate. (2S,3R)-3-Hydroxybutane-1,2,3-tricarboxylate <=> Pyruvate + Succinate (R00409, EC 4.1.3.30). Catalysed by isocitrate/methylisocitrate lyase: CXB49_14205; methylisocitrate lyase: CXB49_12285.
6. Succinate <=> Fumarate. Reaction R02164 (sdhA, sdhB, sdhC, sdhD), as in step 8 of reaction sequence 2.
7. Fumarate <=> (S)-Malate. Reaction R01082 (CXB49_04165, fumC), as in step 9 of reaction sequence 2.
8. (S)-Malate <=> Oxaloacetate. Reaction R00342 (CXB49_16870), as in step 10 of reaction sequence 2.

## Reaction sequence 17
1. D-Fructose 6-phosphate <=> D-Glucosamine 6-phosphate. L-Glutamine + D-Fructose 6-phosphate <=> L-Glutamate + D-Glucosamine 6-phosphate (R00768, EC 2.6.1.16). Catalysed by glutamine---fructose-6-phosphate transaminase (isomerizing): glmS (CXB49_00015), CXB49_22525.
2. D-Glucosamine 6-phosphate <=> alpha-D-Glucosamine 1-phosphate. alpha-D-Glucosamine 1-phosphate <=> D-Glucosamine 6-phosphate (R02060, EC 5.4.2.10). Catalysed by phosphoglucosamine mutase: CXB49_02300.
3. alpha-D-Glucosamine 1-phosphate <=> N-Acetyl-alpha-D-glucosamine 1-phosphate. Acetyl-CoA + alpha-D-Glucosamine 1-phosphate <=> CoA + N-Acetyl-alpha-D-glucosamine 1-phosphate (R05332, EC 2.3.1.157). Catalysed by bifunctional UDP-N-acetylglucosamine pyrophosphorylase / glucosamine-1-phosphate N-acetyltransferase: glmU (CXB49_23090); glucosamine-1-phosphate N-acetyltransferase: CXB49_05960.
4. N-Acetyl-alpha-D-glucosamine 1-phosphate <=> UDP-N-acetyl-alpha-D-glucosamine. UTP + N-Acetyl-alpha-D-glucosamine 1-phosphate <=> Diphosphate + UDP-N-acetyl-alpha-D-glucosamine (R00416, EC 2.7.7.23). Catalysed by bifunctional UDP-N-acetylglucosamine pyrophosphorylase / glucosamine-1-phosphate N-acetyltransferase: glmU.
5. UDP-N-acetyl-alpha-D-glucosamine <=> UDP-N-acetyl-3-(1-carboxyvinyl)-D-glucosamine. Phosphoenolpyruvate + UDP-N-acetyl-alpha-D-glucosamine <=> UDP-N-acetyl-3-(1-carboxyvinyl)-D-glucosamine + Orthophosphate (R00660, EC 2.5.1.7). Catalysed by UDP-N-acetylglucosamine 1-carboxyvinyltransferase: murA (CXB49_21970).
6. UDP-N-acetyl-3-(1-carboxyvinyl)-D-glucosamine <=> UDP-N-acetylmuramate. UDP-N-acetylmuramate + NAD+ <=> UDP-N-acetyl-3-(1-carboxyvinyl)-D-glucosamine + NADH + H+ (R03191, EC 1.3.1.98). Catalysed by UDP-N-acetylmuramate dehydrogenase: CXB49_14560. Alternatively: UDP-N-acetylmuramate + NADP+ <=> UDP-N-acetyl-3-(1-carboxyvinyl)-D-glucosamine + NADPH + H+ (R03192, EC 1.3.1.98). Catalysed by UDP-N-acetylmuramate dehydrogenase: CXB49_14560.

## Reaction sequence 18
1. Chorismate <=> Anthranilate. Chorismate + Ammonia <=> Anthranilate + Pyruvate + H2O (R00985, EC 4.1.3.27). Catalysed by anthranilate synthase component I: CXB49_11590; anthranilate synthase component II: CXB49_11785; anthranilate synthase: CXB49_22580. Alternatively: Chorismate + L-Glutamine <=> Anthranilate + Pyruvate + L-Glutamate (R00986, EC 4.1.3.27). Catalysed by anthranilate synthase component I: CXB49_11590; anthranilate synthase component II: CXB49_11785; anthranilate synthase: CXB49_22580.
2. Anthranilate <=> N-(5-Phospho-D-ribosyl)anthranilate. N-(5-Phospho-D-ribosyl)anthranilate + Diphosphate <=> Anthranilate + 5-Phospho-alpha-D-ribose 1-diphosphate (R01073, EC 2.4.2.18). Catalysed by anthranilate phosphoribosyltransferase: trpD (CXB49_11795).
3. N-(5-Phospho-D-ribosyl)anthranilate <=> 1-(2-Carboxyphenylamino)-1-deoxy-D-ribulose 5-phosphate (R03509, EC 5.3.1.24). Catalysed by phosphoribosylanthranilate isomerase: CXB49_07895.
4. 1-(2-Carboxyphenylamino)-1-deoxy-D-ribulose 5-phosphate <=> Indoleglycerol phosphate. 1-(2-Carboxyphenylamino)-1-deoxy-D-ribulose 5-phosphate <=> Indoleglycerol phosphate + CO2 + H2O (R03508, EC 4.1.1.48). Catalysed by indole-3-glycerol phosphate synthase: CXB49_08185.
5. Indoleglycerol phosphate <=> L-Tryptophan. L-Serine + Indoleglycerol phosphate <=> L-Tryptophan + D-Glyceraldehyde 3-phosphate + H2O (R02722, EC 4.2.1.20). Catalysed by tryptophan synthase alpha chain: CXB49_07905; tryptophan synthase beta chain: trpB (CXB49_07900).

## Reaction sequence 19
1. L-Glutamine <=> Carbamoyl phosphate. 2 ATP + L-Glutamine + HCO3- + H2O <=> 2 ADP + Orthophosphate + L-Glutamate + Carbamoyl phosphate (R00575, EC 6.3.5.5). Catalysed by carbamoyl-phosphate synthase large subunit: carB (CXB49_02265); carbamoyl-phosphate synthase small subunit: CXB49_02255.
2. Carbamoyl phosphate <=> N-Carbamoyl-L-aspartate. Carbamoyl phosphate + L-Aspartate <=> Orthophosphate + N-Carbamoyl-L-aspartate (R01397, EC 2.1.3.2). Catalysed by aspartate carbamoyltransferase catalytic subunit: CXB49_21590; aspartate carbamoyltransferase regulatory subunit: CXB49_21595.
3. N-Carbamoyl-L-aspartate <=> (S)-Dihydroorotate. (S)-Dihydroorotate + H2O <=> N-Carbamoyl-L-aspartate (R01993, EC 3.5.2.3). Catalysed by dihydroorotase: CXB49_19595.
4. (S)-Dihydroorotate <=> Orotate. (S)-Dihydroorotate + Quinone <=> Orotate + Hydroquinone (R01868, EC 1.3.5.2). Catalysed by dihydroorotate dehydrogenase: CXB49_13355.
5. Orotate + 5-Phospho-alpha-D-ribose 1-diphosphate <=> Orotidine 5'-phosphate. Orotidine 5'-phosphate + Diphosphate <=> Orotate + 5-Phospho-alpha-D-ribose 1-diphosphate (R01870, EC 2.4.2.10). Catalysed by orotate phosphoribosyltransferase: CXB49_19180.
6. Orotidine 5'-phosphate <=> UMP. Orotidine 5'-phosphate <=> UMP + CO2 (R00965, EC 4.1.1.23). Catalysed by orotidine-5'-phosphate decarboxylase: CXB49_06310.

## Reaction sequence 20
1. L-Aspartate <=> 4-Phospho-L-aspartate. Reaction R00480 (CXB49_17165), as in step 1 of reaction sequence 8.
2. 4-Phospho-L-aspartate <=> L-Aspartate 4-semialdehyde. Reaction R02291 (asd, CXB49_07875), as in step 2 of reaction sequence 8.
3. L-Aspartate 4-semialdehyde <=> L-Homoserine. L-Homoserine + NAD+ <=> L-Aspartate 4-semialdehyde + NADH + H+ (R01773, EC 1.1.1.3). Catalysed by homoserine dehydrogenase: CXB49_17275. Alternatively: L-Homoserine + NADP+ <=> L-Aspartate 4-semialdehyde + NADPH + H+ (R01775, EC 1.1.1.3). Catalysed by homoserine dehydrogenase: CXB49_17275.
4. L-Homoserine <=> O-Phospho-L-homoserine. ATP + L-Homoserine <=> ADP + O-Phospho-L-homoserine (R01771, EC 2.7.1.39). Catalysed by homoserine kinase type II: thrB (CXB49_00755).
5. O-Phospho-L-homoserine <=> L-Threonine. O-Phospho-L-homoserine + H2O <=> L-Threonine + Orthophosphate (R01466, EC 4.2.3.1). Catalysed by threonine synthase: CXB49_17265.

## Reaction sequence 21
1. UDP <=> dUDP. Reaction R02018 (CXB49_10845, CXB49_15215, CXB49_10865), as in step 7 of reaction sequence 12.
2. dUDP <=> dUTP. Reaction R02331 (CXB49_03700), as in step 8 of reaction sequence 12.
3. dUTP <=> dUMP. dUTP + H2O <=> dUMP + Diphosphate (R02100, EC 3.6.1.23). Catalysed by dUTP diphosphatase: CXB49_06075.
4. dUMP <=> dTMP. dUMP + 5,10-Methylenetetrahydrofolate <=> Dihydrofolate + dTMP (R02101, EC 2.1.1.45). Catalysed by thymidylate synthase: CXB49_17060.
5. dTMP <=> dTDP. ATP + dTMP <=> ADP + dTDP (R02094, EC 2.7.4.9). Catalysed by dTMP kinase: CXB49_02795.
6. dTDP <=> dTTP. ATP + dTDP <=> ADP + dTTP (R02093, EC 2.7.4.6). Catalysed by nucleoside-diphosphate kinase: CXB49_03700.

## Reaction sequence 22
1. IMP <=> Xanthosine 5'-phosphate. IMP + NAD+ + H2O <=> Xanthosine 5'-phosphate + NADH + H+ (R01130, EC 1.1.1.205). Catalysed by IMP dehydrogenase: CXB49_15810.
2. Xanthosine 5'-phosphate <=> GMP. ATP + Xanthosine 5'-phosphate + Ammonia <=> AMP + Diphosphate + GMP (R01230, EC 6.3.5.2). Catalysed by GMP synthase (glutamine-hydrolysing): guaA (CXB49_04240). Alternatively: ATP + Xanthosine 5'-phosphate + L-Glutamine + H2O <=> AMP + Diphosphate + GMP + L-Glutamate (R01231, EC 6.3.5.2). Catalysed by GMP synthase (glutamine-hydrolysing): guaA.
3. GMP <=> GDP. ATP + GMP <=> ADP + GDP (R00332, EC 2.7.4.8). Catalysed by guanylate kinase: CXB49_02430.
4. GDP <=> GTP. ATP + GDP <=> ADP + GTP (R00330, EC 2.7.4.6). Catalysed by nucleoside-diphosphate kinase: CXB49_03700.

## Reaction sequence 23
1. UMP <=> UDP. ATP + UMP <=> ADP + UDP (R00158, EC 2.7.4.22). Catalysed by uridylate kinase: CXB49_08925.
2. UDP <=> UTP. ATP + UDP <=> ADP + UTP (R00156, EC 2.7.4.6). Catalysed by nucleoside-diphosphate kinase: CXB49_03700.
3. UTP <=> CTP. ATP + UTP + Ammonia <=> ADP + Orthophosphate + CTP (R00571, EC 6.3.4.2). Catalysed by CTP synthase: pyrG (CXB49_04285). Alternatively: ATP + UTP + L-Glutamine + H2O <=> ADP + Orthophosphate + CTP + L-Glutamate (R00573, EC 6.3.4.2). Catalysed by CTP synthase: pyrG.
4. CTP <=> CDP. ATP + CDP <=> ADP + CTP (R00570, EC 2.7.4.6). Catalysed by nucleoside-diphosphate kinase: CXB49_03700.

## Reaction sequence 24
1. Sedoheptulose 7-phosphate <=> D-glycero-beta-D-manno-Heptose 7-phosphate (R05645, EC 5.3.1.28). Catalysed by D-sedoheptulose 7-phosphate isomerase: gmhA (CXB49_21535), CXB49_22995.
2. D-glycero-beta-D-manno-Heptose 7-phosphate <=> D-glycero-beta-D-manno-Heptose 1,7-bisphosphate. ATP + D-glycero-beta-D-manno-Heptose 7-phosphate <=> ADP + D-glycero-beta-D-manno-Heptose 1,7-bisphosphate (R05646, EC 2.7.1.167). Catalysed by D-glycero-beta-D-manno-heptose-7-phosphate kinase: rfaE1 (CXB49_06320).
3. D-glycero-beta-D-manno-Heptose 1,7-bisphosphate <=> D-glycero-beta-D-manno-Heptose 1-phosphate. D-glycero-beta-D-manno-Heptose 1,7-bisphosphate + H2O <=> D-glycero-beta-D-manno-Heptose 1-phosphate + Orthophosphate (R05647, EC 3.1.3.82). Catalysed by D-glycero-D-manno-heptose 1,7-bisphosphate phosphatase: CXB49_14140.
4. D-glycero-beta-D-manno-Heptose 1-phosphate <=> ADP-D-glycero-beta-D-manno-heptose. ATP + D-glycero-beta-D-manno-Heptose 1-phosphate <=> Diphosphate + ADP-D-glycero-beta-D-manno-heptose (R05644, EC 2.7.7.70). Catalysed by D-glycero-beta-D-manno-heptose 1-phosphate adenylyltransferase: rfaE2 (CXB49_22220).
5. ADP-D-glycero-beta-D-manno-heptose <=> ADP-L-glycero-beta-D-manno-heptose (R05176, EC 5.1.3.20). Catalysed by ADP-L-glycero-D-manno-heptose 6-epimerase: rfaD (CXB49_06330).

## Reaction sequence 25
1. L-Tyrosine <=> 3-(4-Hydroxyphenyl)pyruvate. L-Tyrosine + 2-Oxoglutarate <=> 3-(4-Hydroxyphenyl)pyruvate + L-Glutamate (R00734, EC 2.6.1.57, 2.6.1.9). Catalysed by histidinol-phosphate aminotransferase: CXB49_20500, CXB49_22795; aromatic-amino-acid transaminase: CXB49_10100, CXB49_21400.
2. 3-(4-Hydroxyphenyl)pyruvate <=> Homogentisate. 3-(4-Hydroxyphenyl)pyruvate + Oxygen <=> Homogentisate + CO2 (R02521, EC 1.13.11.27). Catalysed by 4-hydroxyphenylpyruvate dioxygenase: hppD (CXB49_17420).
3. Homogentisate <=> 4-Maleylacetoacetate. Homogentisate + Oxygen <=> 4-Maleylacetoacetate (R02519, EC 1.13.11.5). Catalysed by homogentisate 1,2-dioxygenase: CXB49_17415.
4. 4-Maleylacetoacetate <=> 4-Fumarylacetoacetate (R03181, EC 5.2.1.2). Catalysed by maleylacetoacetate isomerase: maiA (CXB49_17405).
5. 4-Fumarylacetoacetate <=> Acetoacetate + Fumarate. Acetoacetate + Fumarate <=> 4-Fumarylacetoacetate + H2O (R01364, EC 3.7.1.2). Catalysed by fumarylacetoacetate (FAA) hydrolase: CXB49_17410.

## Reaction sequence 26
1. L-Aspartate <=> Iminoaspartate. L-Aspartate + Oxygen <=> Iminoaspartate + Hydrogen peroxide (R00481, EC 1.4.3.16). Catalysed by L-aspartate oxidase: CXB49_01665.
2. Iminoaspartate <=> Quinolinate. Quinolinate + 2 H2O + Orthophosphate <=> Iminoaspartate + Glycerone phosphate (R04292, EC 2.5.1.72). Catalysed by quinolinate synthase: CXB49_03020.
3. Quinolinate <=> Nicotinate D-ribonucleotide. Nicotinate D-ribonucleotide + Diphosphate + CO2 <=> Quinolinate + 5-Phospho-alpha-D-ribose 1-diphosphate (R03348, EC 2.4.2.19). Catalysed by nicotinate-nucleotide pyrophosphorylase (carboxylating): CXB49_14580.
4. Nicotinate D-ribonucleotide <=> Deamino-NAD+. ATP + Nicotinate D-ribonucleotide <=> Diphosphate + Deamino-NAD+ (R03005, EC 2.7.7.18). Catalysed by nicotinate-nucleotide adenylyltransferase: CXB49_22360.
5. Deamino-NAD+ <=> NAD+. ATP + Deamino-NAD+ + L-Glutamine + H2O <=> AMP + Diphosphate + NAD+ + L-Glutamate (R00257, EC 6.3.5.1). Catalysed by NAD+ synthase (glutamine-hydrolysing): CXB49_14390.

## Reaction sequence 27
1. Pantothenate <=> D-4'-Phosphopantothenate. ATP + Pantothenate <=> ADP + D-4'-Phosphopantothenate (R03018, EC 2.7.1.33). Catalysed by type III pantothenate kinase: CXB49_22230.
2. D-4'-Phosphopantothenate <=> (R)-4'-Phosphopantothenoyl-L-cysteine. CTP + D-4'-Phosphopantothenate + L-Cysteine <=> CMP + Diphosphate + (R)-4'-Phosphopantothenoyl-L-cysteine (R04231, EC 6.3.2.5). Catalysed by phosphopantothenoylcysteine decarboxylase / phosphopantothenate---cysteine ligase: coaBC (CXB49_06080).
3. (R)-4'-Phosphopantothenoyl-L-cysteine <=> Pantetheine 4'-phosphate. (R)-4'-Phosphopantothenoyl-L-cysteine <=> Pantetheine 4'-phosphate + CO2 (R03269, EC 4.1.1.36). Catalysed by phosphopantothenoylcysteine decarboxylase / phosphopantothenate---cysteine ligase: coaBC.
4. Pantetheine 4'-phosphate <=> Dephospho-CoA. ATP + Pantetheine 4'-phosphate <=> Diphosphate + Dephospho-CoA (R03035, EC 2.7.7.3). Catalysed by pantetheine-phosphate adenylyltransferase: coaD (CXB49_16670).
5. Dephospho-CoA <=> CoA. ATP + Dephospho-CoA <=> ADP + CoA (R00130, EC 2.7.1.24). Catalysed by dephospho-CoA kinase: CXB49_02145.

## Reaction sequence 28
1. Pimeloyl-[acyl-carrier protein] <=> 8-Amino-7-oxononanoate. Pimeloyl-[acyl-carrier protein] + L-Alanine <=> 8-Amino-7-oxononanoate + Acyl-carrier protein + CO2 (R10124, EC 2.3.1.47). Catalysed by 8-amino-7-oxononanoate synthase: bioF (CXB49_19850).
2. New starting compound: Pimeloyl-CoA <=> 8-Amino-7-oxononanoate. Pimeloyl-CoA + L-Alanine <=> 8-Amino-7-oxononanoate + CoA + CO2 (R03210, EC 2.3.1.47). Catalysed by 8-amino-7-oxononanoate synthase: bioF.

The pathway described above: Metabolic pathways - Chromobacterium sp. ATCC 53434
KEGG pathway chro01100
